A KEGG organism pathway
Organism: Massilia sp. NR 4-1 (Prokaryotes > Bacteria > Betaproteobacteria > Massilia)
Projected from a reference pathway through KEGG orthologs, so not all of it need apply to this organism.

[Reactions]
  L-Methionine => S-Adenosyl-L-methionine. Orthophosphate + Diphosphate + S-Adenosyl-L-methionine <=> ATP + L-Methionine + H2O (R00177, EC 2.5.1.6). Catalysed by S-adenosylmethionine synthetase: ACZ75_17410.
  3-Dehydroshikimate => 3,5-Dehydroshikimate. 3-Dehydroshikimate + NADP+ <=> 3,5-Dehydroshikimate + NADPH + H+ (R12885, EC 1.1.1.25). Catalysed by shikimate dehydrogenase: aroE (ACZ75_23035).

Name of this pathway: Biosynthesis of various plant secondary metabolites - Massilia sp. NR 4-1
KEGG pathway mnr00999
Class: Metabolism > Biosynthesis of other secondary metabolites
